One subsystem of AGORA2 Haemophilus influenzae PittAA, a genome-scale metabolic model of Haemophilus influenzae PittAA, version 2.01: 109 reactions and 5 genes.
Reactions are grouped by the subsystem they have in other AGORA2 strains.

1. 2-methylpropionyl-ACPmalonyl-[acyl-carrier-protein] C-acyltransferase (decarboxylating), EC 2.3.1.41
   2-methylpropionyl-ACP,isobutyryl-ACP + H+ + Malonyl-[acyl-carrier protein] -> 4-methyl-3-oxo-pentanoyl-ACP + acyl carrier protein + CO2  (cytoplasm)
   Genes: unknown gene and CGSHIAA_RS03340

2. 4-methyl-3-oxo-pentanoyl-ACPNADP+ oxidoreductase, EC 1.1.1.100
   4-methyl-3-oxo-pentanoyl-ACP + H+ + NADPH <-> 4-methyl-3-hydroxy-pentanoyl-ACP + NADP+  (cytoplasm)
   Genes: CGSHIAA_RS03330

3. 3-methylbutanoyl-ACPmalonyl-[acyl-carrier-protein] C-acyltransferase (decarboxylating), EC 2.3.1.41
   3-methylbutanoyl-ACP,isovaleryl-ACP + H+ + Malonyl-[acyl-carrier protein] -> 5-methyl-3-oxo-hexanoyl-ACP + acyl carrier protein + CO2  (cytoplasm)
   Genes: unknown gene and CGSHIAA_RS03340

4. 5-methyl-3-oxo-hexanoyl-ACPNADP+ oxidoreductase, EC 1.1.1.100
   5-methyl-3-oxo-hexanoyl-ACP + H+ + NADPH <-> 5-methyl-3-hydroxy-hexanoyl-ACP + NADP+  (cytoplasm)
   Genes: CGSHIAA_RS03330

5. 5-methyl-3-hydroxy-hexanoyl-ACP hydro-lyase, EC 4.2.1.59
   5-methyl-3-hydroxy-hexanoyl-ACP -> 5-methyl-trans-hex-2-enoyl-ACP + H2O  (cytoplasm)

6. 5-methyl-trans-hex-2-enoyl-ACPNAD+ oxidoreductase (A-specific), EC 1.3.1.9
   5-methyl-trans-hex-2-enoyl-ACP + H+ + NADH -> 5-methyl-hexanoyl-ACP + NAD+  (cytoplasm)
   Genes: CGSHIAA_RS02755

7. 5-methyl-hexanoyl-ACPmalonyl-[acyl-carrier-protein] C-acyltransferase (decarboxylating), EC 2.3.1.41
   5-methyl-hexanoyl-ACP + H+ + Malonyl-[acyl-carrier protein] -> 7-methyl-3-oxo-octanoyl-ACP + acyl carrier protein + CO2  (cytoplasm)
   Genes: unknown gene and CGSHIAA_RS03340

8. 7-methyl-3-oxo-octanoyl-ACPNADP+ oxidoreductase, EC 1.1.1.100
   7-methyl-3-oxo-octanoyl-ACP + H+ + NADPH <-> 7-methyl-3-hydroxy-octanoyl-ACP + NADP+  (cytoplasm)
   Genes: CGSHIAA_RS03330

9. 7-methyl-3-hydroxy-octanoyl-ACP hydro-lyase, EC 4.2.1.59
   7-methyl-3-hydroxy-octanoyl-ACP -> 7-methyl-trans-oct-2-enoyl-ACP + H2O  (cytoplasm)

10. 7-methyl-trans-oct-2-enoyl-ACPNAD+ oxidoreductase (A-specific), EC 1.3.1.9
   7-methyl-trans-oct-2-enoyl-ACP + H+ + NADH -> 7-methyl-octanoyl-ACP + NAD+  (cytoplasm)
   Genes: CGSHIAA_RS02755

11. 7-methyl-octanoyl-ACPmalonyl-[acyl-carrier-protein] C-acyltransferase (decarboxylating), EC 2.3.1.41
   7-methyl-octanoyl-ACP + H+ + Malonyl-[acyl-carrier protein] -> 9-methyl-3-oxo-decanoyl-ACP + acyl carrier protein + CO2  (cytoplasm)
   Genes: CGSHIAA_RS03340 and unknown gene

12. 9-methyl-3-oxo-decanoyl-ACPNADP+ oxidoreductase, EC 1.1.1.100
   9-methyl-3-oxo-decanoyl-ACP + H+ + NADPH <-> 9-methyl-3-hydroxy-decanoyl-ACP + NADP+  (cytoplasm)
   Genes: CGSHIAA_RS03330

13. 9-methyl-3-hydroxy-decanoyl-ACP hydro-lyase, EC 4.2.1.59
   9-methyl-3-hydroxy-decanoyl-ACP -> 9-methyl-trans-dec-2-enoyl-ACP + H2O  (cytoplasm)

14. 9-methyl-trans-dec-2-enoyl-ACPNAD+ oxidoreductase (A-specific), EC 1.3.1.9
   9-methyl-trans-dec-2-enoyl-ACP + H+ + NADH -> 9-methyl-decanoyl-ACP + NAD+  (cytoplasm)
   Genes: CGSHIAA_RS02755

15. 9-methyl-decanoyl-ACPmalonyl-[acyl-carrier-protein] C-acyltransferase (decarboxylating), EC 2.3.1.41
   9-methyl-decanoyl-ACP + H+ + Malonyl-[acyl-carrier protein] -> 11-methyl-3-oxo-dodecanoyl-ACP + acyl carrier protein + CO2  (cytoplasm)
   Genes: unknown gene and CGSHIAA_RS03340

16. 11-methyl-3-oxo-dodecanoyl-ACPNADP+ oxidoreductase, EC 1.1.1.100
   11-methyl-3-oxo-dodecanoyl-ACP + H+ + NADPH <-> 11-methyl-3-hydroxy-dodecanoyl-ACP + NADP+  (cytoplasm)
   Genes: CGSHIAA_RS03330

17. 11-methyl-3-hydroxy-dodecanoyl-ACP hydro-lyase, EC 4.2.1.59
   11-methyl-3-hydroxy-dodecanoyl-ACP -> 11-methyl-trans-dodec-2-enoyl-ACP + H2O  (cytoplasm)

18. 11-methyl-trans-dodec-2-enoyl-ACPNAD+ oxidoreductase (A-specific), EC 1.3.1.9
   11-methyl-trans-dodec-2-enoyl-ACP + H+ + NADH -> 11-methyl-dodecanoyl-ACP + NAD+  (cytoplasm)
   Genes: CGSHIAA_RS02755

19. 11-methyl-dodecanoyl-ACPmalonyl-[acyl-carrier-protein] C-acyltransferase (decarboxylating), EC 2.3.1.41
   11-methyl-dodecanoyl-ACP + H+ + Malonyl-[acyl-carrier protein] -> 13-methyl-3-oxo-tetra-decanoyl-ACP + acyl carrier protein + CO2  (cytoplasm)
   Genes: CGSHIAA_RS03340 and unknown gene

20. 13-methyl-3-oxo-tetra-decanoyl-ACPNADP+ oxidoreductase, EC 1.1.1.100
   13-methyl-3-oxo-tetra-decanoyl-ACP + H+ + NADPH <-> 13-methyl-3-hydroxy-tetra-decanoyl-ACP + NADP+  (cytoplasm)
   Genes: CGSHIAA_RS03330

21. 13-methyl-3-hydroxy-tetra-decanoyl-ACP hydro-lyase, EC 4.2.1.59
   13-methyl-3-hydroxy-tetra-decanoyl-ACP -> 13-methyl-trans-tetra-dec-2-enoyl-ACP + H2O  (cytoplasm)

22. 13-methyl-trans-tetra-dec-2-enoyl-ACPNAD+ oxidoreductase (A-specific), EC 1.3.1.9
   13-methyl-trans-tetra-dec-2-enoyl-ACP + H+ + NADH -> 13-methyl-tetra-decanoyl-ACP + NAD+  (cytoplasm)
   Genes: CGSHIAA_RS02755

23. 13-methyl-tetra-decanoyl-ACPmalonyl-[acyl-carrier-protein] C-acyltransferase (decarboxylating), EC 2.3.1.41
   13-methyl-tetra-decanoyl-ACP + H+ + Malonyl-[acyl-carrier protein] -> 15-methyl-3-oxo-hexa-decanoyl-ACP + acyl carrier protein + CO2  (cytoplasm)
   Genes: unknown gene and CGSHIAA_RS03340

24. 15-methyl-3-oxo-hexa-decanoyl-ACPNADP+ oxidoreductase, EC 1.1.1.100
   15-methyl-3-oxo-hexa-decanoyl-ACP + H+ + NADPH <-> 15-methyl-3-hydroxy-hexa-decanoyl-ACP + NADP+  (cytoplasm)
   Genes: CGSHIAA_RS03330

25. 15-methyl-3-hydroxy-hexa-decanoyl-ACP hydro-lyase, EC 4.2.1.59
   15-methyl-3-hydroxy-hexa-decanoyl-ACP -> 15-methyl-trans-hexa-dec-2-enoyl-ACP + H2O  (cytoplasm)

26. 15-methyl-trans-hexa-dec-2-enoyl-ACPNAD+ oxidoreductase (A-specific), EC 1.3.1.9
   15-methyl-trans-hexa-dec-2-enoyl-ACP + H+ + NADH -> 15-methyl-hexa-decanoyl-ACP + NAD+  (cytoplasm)
   Genes: CGSHIAA_RS02755

27. 4-methyl-3-oxo-hexanoyl-ACPmalonyl-[acyl-carrier-protein] C-acyltransferase (decarboxylating), EC 2.3.1.41
   2-methylbutanoyl-ACP,2-methylbutyryl-ACP + H+ + Malonyl-[acyl-carrier protein] -> 4-methyl-3-oxo-hexanoyl-ACP + acyl carrier protein + CO2  (cytoplasm)
   Genes: CGSHIAA_RS03340 and unknown gene

28. 4-methyl-3-oxo-hexanoyl-ACPNADP+ oxidoreductase, EC 1.1.1.100
   4-methyl-3-oxo-hexanoyl-ACP + H+ + NADPH <-> 4-methyl-3-hydroxy-hexanoyl-ACP + NADP+  (cytoplasm)
   Genes: CGSHIAA_RS03330

29. 4-methyl-3-hydroxy-hexanoyl-ACP hydro-lyase, EC 4.2.1.59
   4-methyl-3-hydroxy-hexanoyl-ACP -> 4-methyl-trans-hex-2-enoyl-ACP + H2O  (cytoplasm)

30. 4-methyl-trans-hex-2-enoyl-ACPNAD+ oxidoreductase (A-specific), EC 1.3.1.9
   4-methyl-trans-hex-2-enoyl-ACP + H+ + NADH -> 4-methyl-hexanoyl-ACP + NAD+  (cytoplasm)
   Genes: CGSHIAA_RS02755

31. 4-methyl-hexanoyl-ACPmalonyl-[acyl-carrier-protein] C-acyltransferase (decarboxylating), EC 2.3.1.41
   4-methyl-hexanoyl-ACP + H+ + Malonyl-[acyl-carrier protein] -> 6-methyl-3-oxo-octanoyl-ACP + acyl carrier protein + CO2  (cytoplasm)
   Genes: CGSHIAA_RS03340 and unknown gene

32. 6-methyl-3-oxo-octanoyl-ACPNADP+ oxidoreductase, EC 1.1.1.100
   6-methyl-3-oxo-octanoyl-ACP + H+ + NADPH <-> 6-methyl-3-hydroxy-octanoyl-ACP + NADP+  (cytoplasm)
   Genes: CGSHIAA_RS03330

33. 6-methyl-3-hydroxy-octanoyl-ACP hydro-lyase, EC 4.2.1.59
   6-methyl-3-hydroxy-octanoyl-ACP -> 6-methyl-trans-oct-2-enoyl-ACP + H2O  (cytoplasm)

34. 6-methyl-trans-oct-2-enoyl-ACPNAD+ oxidoreductase (A-specific), EC 1.3.1.9
   6-methyl-trans-oct-2-enoyl-ACP + H+ + NADH -> 6-methyl-octanoyl-ACP + NAD+  (cytoplasm)
   Genes: CGSHIAA_RS02755

35. 6-methyl-octanoyl-ACPmalonyl-[acyl-carrier-protein] C-acyltransferase (decarboxylating), EC 2.3.1.41
   6-methyl-octanoyl-ACP + H+ + Malonyl-[acyl-carrier protein] -> 8-methyl-3-oxo-decanoyl-ACP + acyl carrier protein + CO2  (cytoplasm)
   Genes: unknown gene and CGSHIAA_RS03340

36. 8-methyl-3-oxo-decanoyl-ACPNADP+ oxidoreductase, EC 1.1.1.100
   8-methyl-3-oxo-decanoyl-ACP + H+ + NADPH <-> 8-methyl-3-hydroxy-decanoyl-ACP + NADP+  (cytoplasm)
   Genes: CGSHIAA_RS03330

37. 8-methyl-3-hydroxy-decanoyl-ACP hydro-lyase, EC 4.2.1.59
   8-methyl-3-hydroxy-decanoyl-ACP -> 8-methyl-trans-dec-2-enoyl-ACP + H2O  (cytoplasm)

38. 8-methyl-trans-dec-2-enoyl-ACPNAD+ oxidoreductase (A-specific), EC 1.3.1.9
   8-methyl-trans-dec-2-enoyl-ACP + H+ + NADH -> 8-methyl-decanoyl-ACP + NAD+  (cytoplasm)
   Genes: CGSHIAA_RS02755

39. 8-methyl-decanoyl-ACPmalonyl-[acyl-carrier-protein] C-acyltransferase (decarboxylating), EC 2.3.1.41
   8-methyl-decanoyl-ACP + H+ + Malonyl-[acyl-carrier protein] -> 10-methyl-3-oxo-dodecanoyl-ACP + acyl carrier protein + CO2  (cytoplasm)
   Genes: CGSHIAA_RS03340 and unknown gene

40. 10-methyl-3-oxo-dodecanoyl-ACPNADP+ oxidoreductase, EC 1.1.1.100
   10-methyl-3-oxo-dodecanoyl-ACP + H+ + NADPH <-> 10-methyl-3-hydroxy-dodecanoyl-ACP + NADP+  (cytoplasm)
   Genes: CGSHIAA_RS03330

41. 10-methyl-3-hydroxy-dodecanoyl-ACP hydro-lyase, EC 4.2.1.59
   10-methyl-3-hydroxy-dodecanoyl-ACP -> 10-methyl-trans-dodec-2-enoyl-ACP + H2O  (cytoplasm)

42. 10-methyl-trans-dodec-2-enoyl-ACPNAD+ oxidoreductase (A-specific), EC 1.3.1.9
   10-methyl-trans-dodec-2-enoyl-ACP + H+ + NADH -> 10-methyl-dodecanoyl-ACP + NAD+  (cytoplasm)
   Genes: CGSHIAA_RS02755

43. 10-methyl-dodecanoyl-ACPmalonyl-[acyl-carrier-protein] C-acyltransferase (decarboxylating), EC 2.3.1.41
   10-methyl-dodecanoyl-ACP + H+ + Malonyl-[acyl-carrier protein] -> 12-methyl-3-oxo-tetra-decanoyl-ACP + acyl carrier protein + CO2  (cytoplasm)
   Genes: CGSHIAA_RS03340 and unknown gene

44. 12-methyl-3-oxo-tetra-decanoyl-ACPNADP+ oxidoreductase, EC 1.1.1.100
   12-methyl-3-oxo-tetra-decanoyl-ACP + H+ + NADPH <-> 12-methyl-3-hydroxy-tetra-decanoyl-ACP + NADP+  (cytoplasm)
   Genes: CGSHIAA_RS03330

45. 12-methyl-3-hydroxy-tetra-decanoyl-ACP hydro-lyase, EC 4.2.1.59
   12-methyl-3-hydroxy-tetra-decanoyl-ACP -> 12-methyl-trans-tetra-dec-2-enoyl-ACP + H2O  (cytoplasm)

46. 12-methyl-trans-tetra-dec-2-enoyl-ACPNAD+ oxidoreductase (A-specific), EC 1.3.1.9
   12-methyl-trans-tetra-dec-2-enoyl-ACP + H+ + NADH -> 12-methyl-tetra-decanoyl-ACP + NAD+  (cytoplasm)
   Genes: CGSHIAA_RS02755

47. 12-methyl-tetra-decanoyl-ACPmalonyl-[acyl-carrier-protein] C-acyltransferase (decarboxylating), EC 2.3.1.41
   12-methyl-tetra-decanoyl-ACP + H+ + Malonyl-[acyl-carrier protein] -> 14-methyl-3-oxo-hexa-decanoyl-ACP + acyl carrier protein + CO2  (cytoplasm)
   Genes: CGSHIAA_RS03340 and unknown gene

48. 14-methyl-3-oxo-hexa-decanoyl-ACPNADP+ oxidoreductase, EC 1.1.1.100
   14-methyl-3-oxo-hexa-decanoyl-ACP + H+ + NADPH <-> 14-methyl-3-hydroxy-hexa-decanoyl-ACP + NADP+  (cytoplasm)
   Genes: CGSHIAA_RS03330

49. 14-methyl-3-hydroxy-hexa-decanoyl-ACP hydro-lyase, EC 4.2.1.59
   14-methyl-3-hydroxy-hexa-decanoyl-ACP -> 14-methyl-trans-hexa-dec-2-enoyl-ACP + H2O  (cytoplasm)

50. 14-methyl-trans-hexa-dec-2-enoyl-ACPNAD+ oxidoreductase (A-specific), EC 1.3.1.9
   14-methyl-trans-hexa-dec-2-enoyl-ACP + H+ + NADH -> 14-methyl-hexa-decanoyl-ACP + NAD+  (cytoplasm)
   Genes: CGSHIAA_RS02755

51. 10-methyl-trans-undec-2-enoyl-ACPNAD+ oxidoreductase (A-specific), EC 1.3.1.9
   10-methyl-trans-undec-2-enoyl-ACP + H+ + NADH -> 10-methyl-undecanoyl-ACP + NAD+  (cytoplasm)
   Genes: CGSHIAA_RS02755

52. 10-methyl-undecanoyl-ACPmalonyl-[acyl-carrier-protein] C-acyltransferase (decarboxylating), EC 2.3.1.41
   10-methyl-undecanoyl-ACP + H+ + Malonyl-[acyl-carrier protein] -> 12-methyl-3-oxo-tridecanoyl-ACP + acyl carrier protein + CO2  (cytoplasm)
   Genes: unknown gene and CGSHIAA_RS03340

53. 12-methyl-3-oxo-tridecanoyl-ACPNADP+ oxidoreductase, EC 1.1.1.100
   12-methyl-3-oxo-tridecanoyl-ACP + H+ + NADPH <-> 12-methyl-3-hydroxy-tridecanoyl-ACP + NADP+  (cytoplasm)
   Genes: CGSHIAA_RS03330

54. 12-methyl-trans-tridec-2-enoyl-ACPNAD+ oxidoreductase (A-specific), EC 1.3.1.9
   12-methyl-trans-tridec-2-enoyl-ACP + H+ + NADH -> 12-methyl-tridecanoyl-ACP + NAD+  (cytoplasm)
   Genes: CGSHIAA_RS02755

55. 12-methyl-tridecanoyl-ACPmalonyl-[acyl-carrier-protein] C-acyltransferase (decarboxylating), EC 2.3.1.41
   12-methyl-tridecanoyl-ACP + H+ + Malonyl-[acyl-carrier protein] -> 14-methyl-3-oxo-pentadecanoyl-ACP + acyl carrier protein + CO2  (cytoplasm)
   Genes: CGSHIAA_RS03340 and unknown gene

56. 14-methyl-3-oxo-pentadecanoyl-ACPNADP+ oxidoreductase, EC 1.1.1.100
   14-methyl-3-oxo-pentadecanoyl-ACP + H+ + NADPH <-> 14-methyl-3-hydroxy-pentadecanoyl-ACP + NADP+  (cytoplasm)
   Genes: CGSHIAA_RS03330

57. 14-methyl-trans-pentadec-2-enoyl-ACPNAD+ oxidoreductase (A-specific), EC 1.3.1.9
   14-methyl-trans-pentadec-2-enoyl-ACP + H+ + NADH -> 14-methyl-pentadecanoyl-ACP + NAD+  (cytoplasm)
   Genes: CGSHIAA_RS02755

58. 4-methyl-trans-pent-2-enoyl-ACPNAD+ oxidoreductase (A-specific), EC 1.3.1.9
   4-methyl-trans-pent-2-enoyl-ACP + H+ + NADH -> 4-methyl-pentanoyl-ACP + NAD+  (cytoplasm)
   Genes: CGSHIAA_RS02755

59. 4-methyl-pentanoyl-ACPmalonyl-[acyl-carrier-protein] C-acyltransferase (decarboxylating), EC 2.3.1.41
   4-methyl-pentanoyl-ACP + H+ + Malonyl-[acyl-carrier protein] -> 6-methyl-3-oxo-heptanoyl-ACP + acyl carrier protein + CO2  (cytoplasm)
   Genes: CGSHIAA_RS03340 and unknown gene

60. 6-methyl-3-oxo-heptanoyl-ACPNADP+ oxidoreductase, EC 1.1.1.100
   6-methyl-3-oxo-heptanoyl-ACP + H+ + NADPH <-> 6-methyl-3-hydroxy-heptanoyl-ACP + NADP+  (cytoplasm)
   Genes: CGSHIAA_RS03330

61. 6-methyl-trans-hept-2-enoyl-ACPNAD+ oxidoreductase (A-specific), EC 1.3.1.9
   6-methyl-trans-hept-2-enoyl-ACP + H+ + NADH -> 6-methyl-heptanoyl-ACP + NAD+  (cytoplasm)
   Genes: CGSHIAA_RS02755

62. 6-methyl-heptanoyl-ACPmalonyl-[acyl-carrier-protein] C-acyltransferase (decarboxylating), EC 2.3.1.41
   6-methyl-heptanoyl-ACP + H+ + Malonyl-[acyl-carrier protein] -> 8-methyl-3-oxo-nonanoyl-ACP + acyl carrier protein + CO2  (cytoplasm)
   Genes: unknown gene and CGSHIAA_RS03340

63. 8-methyl-3-oxo-nonanoyl-ACPNADP+ oxidoreductase, EC 1.1.1.100
   8-methyl-3-oxo-nonanoyl-ACP + H+ + NADPH <-> 8-methyl-3-hydroxy-nonanoyl-ACP + NADP+  (cytoplasm)
   Genes: CGSHIAA_RS03330

64. 8-methyl-trans-non-2-enoyl-ACPNAD+ oxidoreductase (A-specific), EC 1.3.1.9
   8-methyl-trans-non-2-enoyl-ACP + H+ + NADH -> 8-methyl-nonanoyl-ACP + NAD+  (cytoplasm)
   Genes: CGSHIAA_RS02755

65. 8-methyl-nonanoyl-ACPmalonyl-[acyl-carrier-protein] C-acyltransferase (decarboxylating), EC 2.3.1.41
   8-methyl-nonanoyl-ACP + H+ + Malonyl-[acyl-carrier protein] -> 10-methyl-3-oxo-undecanoyl-ACP + acyl carrier protein + CO2  (cytoplasm)
   Genes: unknown gene and CGSHIAA_RS03340

66. 10-methyl-3-oxo-undecanoyl-ACPNADP+ oxidoreductase, EC 1.1.1.100
   10-methyl-3-oxo-undecanoyl-ACP + H+ + NADPH <-> 10-methyl-3-hydroxy-undecanoyl-ACP + NADP+  (cytoplasm)
   Genes: CGSHIAA_RS03330

67. Fatty-Acid- Coenzyme A Ligase (Tetradecanoate), EC 6.2.1.3
   ATP + CoA + tetradecanoate (n-C14:0) -> AMP + Diphosphate + Tetradecanoyl-CoA (n-C14:0CoA)  (cytoplasm)
   Genes: CGSHIAA_RS06545

68. C160 Fatty Acid Activation, EC 6.2.1.3
   ATP + CoA + Hexadecanoate (n-C16:0) -> AMP + Palmitoyl-CoA (n-C16:0CoA) + Diphosphate  (cytoplasm)
   Genes: CGSHIAA_RS06545

69. Fatty-Acid- Coenzyme A Ligase (Hexadecenoate)
   ATP + CoA + Hexadecenoate (n-C16:1) <-> AMP + Hexadecenoyl-CoA (n-C16:1CoA) + Diphosphate  (cytoplasm)
   Genes: CGSHIAA_RS06545

70. C180 Fatty Acid Activation, EC 6.2.1.3
   ATP + CoA + octadecanoate (n-C18:0) -> AMP + Diphosphate + Stearoyl-CoA (n-C18:0CoA)  (cytoplasm)
   Genes: CGSHIAA_RS06545

71. C181 Fatty Acid Activation, EC 6.2.1.3
   ATP + CoA + octadecenoate (n-C18:1) -> AMP + Octadecenoyl-CoA (n-C18:1CoA) + Diphosphate  (cytoplasm)
   Genes: CGSHIAA_RS06545

72. fatty-acid--CoA ligase (ANTEISO15), EC 6.2.1.3
   ATP + CoA + Fatty acid (Anteiso-C15:0) <-> fa4coa,Anteiso-C15:0 CoA Anteisopentadecanoyl-CoA + AMP + Diphosphate  (cytoplasm)
   Genes: CGSHIAA_RS06545

73. fatty-acid--CoA ligase (ANTEISO17), EC 6.2.1.3
   ATP + CoA + Fatty acid (Anteiso-C17:0) <-> fa12coa,Anteiso-C17:0 CoA Anteisoheptadecanoyl-CoA + AMP + Diphosphate  (cytoplasm)
   Genes: CGSHIAA_RS06545

74. fatty-acid--CoA ligase (ISO14), EC 6.2.1.3
   ATP + CoA + Fatty acid (Iso-C14:0) <-> AMP + fa1coa,Iso-C14:0 CoA Isotetradecanoyl-CoA + Diphosphate  (cytoplasm)
   Genes: CGSHIAA_RS06545

75. fatty-acid--CoA ligase (ISO15), EC 6.2.1.3
   ATP + CoA + Fatty acid (Iso-C15:0) <-> AMP + fa3coa,Iso-C15:0 CoA Isopentadecanoyl-CoA + Diphosphate  (cytoplasm)
   Genes: CGSHIAA_RS06545

76. fatty-acid--CoA ligase (ISO16), EC 6.2.1.3
   ATP + CoA + Fatty acid (iso-C16:0) <-> AMP + fa6coa,Iso-C16:0 CoA Isohexadecanoyl-CoA + Diphosphate  (cytoplasm)
   Genes: CGSHIAA_RS06545

77. fatty-acid--CoA ligase (ISO17), EC 6.2.1.3
   ATP + CoA + Fatty acid (Iso-C17:0) <-> AMP + fa11coa, Iso-C17:0 CoA Isoheptadecanoyl-CoA + Diphosphate  (cytoplasm)
   Genes: CGSHIAA_RS06545

78. beta-ketoacyl-ACP synthase, EC 2.3.1.41
   Acetyl-ACP + H+ + Malonyl-[acyl-carrier protein] -> acyl carrier protein + Acetoacetyl-ACP + CO2  (cytoplasm)
   Genes: (unknown gene and CGSHIAA_RS03340) or CGSHIAA_RS05175

79. 3-oxoacyl-[acyl-carrier-protein] reductase (n-C4:0), EC 1.1.1.100
   Acetoacetyl-ACP + H+ + NADPH <-> (3R)-3-Hydroxyacyl-[acyl-carrier protein] + NADP+  (cytoplasm)
   Genes: CGSHIAA_RS03330

80. 3-hydroxyacyl-[acyl-carrier-protein] dehydratase (n-C4:0), EC 4.2.1.59
   (3R)-3-Hydroxyacyl-[acyl-carrier protein] -> But-2-enoyl-[acyl-carrier protein] + H2O  (cytoplasm)

81. enoyl-[acyl-carrier-protein] reductase (NADH) (n-C4:0), EC 1.3.1.9
   But-2-enoyl-[acyl-carrier protein] + H+ + NADH -> Butyryl-ACP (n-C4:0ACP) + NAD+  (cytoplasm)
   Genes: CGSHIAA_RS02755

82. 3-oxoacyl-[acyl-carrier-protein] synthase (n-C6:0), EC 2.3.1.41
   Butyryl-ACP (n-C4:0ACP) + H+ + Malonyl-[acyl-carrier protein] -> 3-Oxohexanoyl-[acyl-carrier protein] + acyl carrier protein + CO2  (cytoplasm)
   Genes: (unknown gene and CGSHIAA_RS03340) or CGSHIAA_RS05175

83. 3-oxoacyl-[acyl-carrier-protein] reductase (n-C6:0), EC 1.1.1.100
   3-Oxohexanoyl-[acyl-carrier protein] + H+ + NADPH <-> (R)-3-Hydroxyhexanoyl-[acyl-carrier protein] + NADP+  (cytoplasm)
   Genes: CGSHIAA_RS03330

84. 3-hydroxyacyl-[acyl-carrier-protein] dehydratase (n-C6:0), EC 4.2.1.59
   (R)-3-Hydroxyhexanoyl-[acyl-carrier protein] -> H2O + trans-Hex-2-enoyl-[acyl-carrier protein]  (cytoplasm)

85. enoyl-[acyl-carrier-protein] reductase (NADH) (n-C6:0), EC 1.3.1.9
   H+ + NADH + trans-Hex-2-enoyl-[acyl-carrier protein] -> Hexanoyl-ACP (n-C6:0ACP) + NAD+  (cytoplasm)
   Genes: CGSHIAA_RS02755

86. 3-oxoacyl-[acyl-carrier-protein] synthase (n-C8:0), EC 2.3.1.41
   H+ + Hexanoyl-ACP (n-C6:0ACP) + Malonyl-[acyl-carrier protein] -> 3-Oxooctanoyl-[acyl-carrier protein] + acyl carrier protein + CO2  (cytoplasm)
   Genes: (unknown gene and CGSHIAA_RS03340) or CGSHIAA_RS05175

87. 3-oxoacyl-[acyl-carrier-protein] reductase (n-C8:0), EC 1.1.1.100
   3-Oxooctanoyl-[acyl-carrier protein] + H+ + NADPH <-> (R)-3-Hydroxyoctanoyl-[acyl-carrier protein] + NADP+  (cytoplasm)
   Genes: CGSHIAA_RS03330

88. 3-hydroxyacyl-[acyl-carrier-protein] dehydratase (n-C8:0), EC 4.2.1.59
   (R)-3-Hydroxyoctanoyl-[acyl-carrier protein] -> H2O + trans-Oct-2-enoyl-[acyl-carrier protein]  (cytoplasm)

89. enoyl-[acyl-carrier-protein] reductase (NADH) (n-C8:0), EC 1.3.1.9
   H+ + NADH + trans-Oct-2-enoyl-[acyl-carrier protein] -> NAD+ + Octanoyl-ACP (n-C8:0ACP)  (cytoplasm)
   Genes: CGSHIAA_RS02755

90. 3-oxoacyl-[acyl-carrier-protein] synthase (n-C10:0), EC 2.3.1.41
   H+ + Malonyl-[acyl-carrier protein] + Octanoyl-ACP (n-C8:0ACP) -> 3-Oxodecanoyl-[acyl-carrier protein] + acyl carrier protein + CO2  (cytoplasm)
   Genes: (CGSHIAA_RS03340 and unknown gene) or CGSHIAA_RS05175

91. 3-oxoacyl-[acyl-carrier-protein] reductase (n-C10:0), EC 1.1.1.100
   3-Oxodecanoyl-[acyl-carrier protein] + H+ + NADPH <-> (R)-3-Hydroxydecanoyl-[acyl-carrier protein] + NADP+  (cytoplasm)
   Genes: CGSHIAA_RS03330

92. 3-hydroxyacyl-[acyl-carrier-protein] dehydratase (n-C10:0), EC 4.2.1.59
   (R)-3-Hydroxydecanoyl-[acyl-carrier protein] -> H2O + trans-Dec-2-enoyl-[acyl-carrier protein]  (cytoplasm)

93. enoyl-[acyl-carrier-protein] reductase (NADH) (n-C10:0), EC 1.3.1.9
   H+ + NADH + trans-Dec-2-enoyl-[acyl-carrier protein] -> Decanoyl-ACP (n-C10:0ACP) + NAD+  (cytoplasm)
   Genes: CGSHIAA_RS02755

94. 3-oxoacyl-[acyl-carrier-protein] synthase (n-C12:0), EC 2.3.1.41
   Decanoyl-ACP (n-C10:0ACP) + H+ + Malonyl-[acyl-carrier protein] -> 3-Oxododecanoyl-[acyl-carrier protein] + acyl carrier protein + CO2  (cytoplasm)
   Genes: (unknown gene and CGSHIAA_RS03340) or CGSHIAA_RS05175

95. 3-oxoacyl-[acyl-carrier-protein] reductase (n-C12:0), EC 1.1.1.100
   3-Oxododecanoyl-[acyl-carrier protein] + H+ + NADPH <-> (R)-3-Hydroxydodecanoyl-[acyl-carrier protein] + NADP+  (cytoplasm)
   Genes: CGSHIAA_RS03330

96. 3-hydroxyacyl-[acyl-carrier-protein] dehydratase (n-C12:0), EC 4.2.1.59
   (R)-3-Hydroxydodecanoyl-[acyl-carrier protein] -> H2O + trans-Dodec-2-enoyl-[acyl-carrier protein]  (cytoplasm)

97. enoyl-[acyl-carrier-protein] reductase (NADH) (n-C12:0), EC 1.3.1.9
   H+ + NADH + trans-Dodec-2-enoyl-[acyl-carrier protein] -> Dodecanoyl-ACP (n-C12:0ACP) + NAD+  (cytoplasm)
   Genes: CGSHIAA_RS02755

98. 3-oxoacyl-[acyl-carrier-protein] synthase (n-C14:0), EC 2.3.1.41
   Dodecanoyl-ACP (n-C12:0ACP) + H+ + Malonyl-[acyl-carrier protein] -> 3-Oxotetradecanoyl-[acyl-carrier protein] + acyl carrier protein + CO2  (cytoplasm)
   Genes: (CGSHIAA_RS03340 and unknown gene) or CGSHIAA_RS05175

99. 3-oxoacyl-[acyl-carrier-protein] reductase (n-C14:0), EC 1.1.1.100
   3-Oxotetradecanoyl-[acyl-carrier protein] + H+ + NADPH <-> (R)-3-Hydroxytetradecanoyl-[acyl-carrier protein] + NADP+  (cytoplasm)
   Genes: CGSHIAA_RS03330

100. 3-hydroxyacyl-[acyl-carrier-protein] dehydratase (n-C14:0), EC 4.2.1.59
   (R)-3-Hydroxytetradecanoyl-[acyl-carrier protein] -> H2O + trans-Tetradec-2-enoyl-[acyl-carrier protein]  (cytoplasm)

101. enoyl-[acyl-carrier-protein] reductase (NADH) (n-C14:0), EC 1.3.1.9
   H+ + NADH + trans-Tetradec-2-enoyl-[acyl-carrier protein] -> Myristoyl-ACP (n-C14:0ACP) + NAD+  (cytoplasm)
   Genes: CGSHIAA_RS02755

102. 3-oxoacyl-[acyl-carrier-protein] synthase (n-C16:0), EC 2.3.1.41
   H+ + Malonyl-[acyl-carrier protein] + Myristoyl-ACP (n-C14:0ACP) -> 3-Oxohexadecanoyl-[acyl-carrier protein] + acyl carrier protein + CO2  (cytoplasm)
   Genes: (CGSHIAA_RS03340 and unknown gene) or CGSHIAA_RS05175

103. 3-oxoacyl-[acyl-carrier-protein] reductase (n-C16:0), EC 1.1.1.100
   3-Oxohexadecanoyl-[acyl-carrier protein] + H+ + NADPH <-> R-3-hydroxypalmitoyl-[acyl-carrier protein] + NADP+  (cytoplasm)
   Genes: CGSHIAA_RS03330

104. 3-hydroxyacyl-[acyl-carrier-protein] dehydratase (n-C16:0), EC 4.2.1.59
   R-3-hydroxypalmitoyl-[acyl-carrier protein] -> H2O + trans-Hexadec-2-enoyl-[acyl-carrier protein]  (cytoplasm)

105. enoyl-[acyl-carrier-protein] reductase (NADH) (n-C16:0), EC 1.3.1.9
   H+ + NADH + trans-Hexadec-2-enoyl-[acyl-carrier protein] -> NAD+ + Palmitoyl-ACP (n-C16:0ACP)  (cytoplasm)
   Genes: CGSHIAA_RS02755

106. 3-oxoacyl-[acyl-carrier-protein] synthase (n-C18:0), EC 2.3.1.41
   H+ + Malonyl-[acyl-carrier protein] + Palmitoyl-ACP (n-C16:0ACP) -> 3-Oxooctadecanoyl-[acyl-carrier protein] + acyl carrier protein + CO2  (cytoplasm)
   Genes: CGSHIAA_RS03340 and unknown gene

107. 3-oxoacyl-[acyl-carrier-protein] reductase (n-C18:0), EC 1.1.1.100
   3-Oxooctadecanoyl-[acyl-carrier protein] + H+ + NADPH <-> (R)-3-Hydroxyoctadecanoyl-[acyl-carrier protein] + NADP+  (cytoplasm)
   Genes: CGSHIAA_RS03330

108. 3-hydroxyacyl-[acyl-carrier-protein] dehydratase (n-C18:0), EC 4.2.1.59
   (R)-3-Hydroxyoctadecanoyl-[acyl-carrier protein] -> H2O + trans-octadec-2-enoyl-[acyl-carrier protein]  (cytoplasm)

109. enoyl-[acyl-carrier-protein] reductase (NADH) (n-C18:0), EC 1.3.1.9
   H+ + NADH + trans-octadec-2-enoyl-[acyl-carrier protein] -> NAD+ + Octadecanoyl-ACP (n-C18:0ACP)  (cytoplasm)
   Genes: CGSHIAA_RS02755

Genes: CGSHIAA_RS03330, CGSHIAA_RS03340, CGSHIAA_RS05175, CGSHIAA_RS02755, CGSHIAA_RS06545

Subsystem: Fatty acid synthesis